SRR9220123.asm1 (Gibbons-Lab/2021_microbiome_course_data): Fatty acid synthesis
Organism: an organism or community that the file does not name
4 reactions and 8 genes.
The model file names no subsystems; reactions are grouped by the subsystem or pathway that their identifiers have in BiGG, VMH, KEGG or MetaCyc, so a group may be only a fragment of its pathway.

1. Fatty acid biosynthesis (n-C14:1) (FASC141ACP)
   Dodecanoyl-ACP (n-C12:0ACP) + 2 H+ + Malonyl-[acyl-carrier protein] + Nicotinamide adenine dinucleotide phosphate - reduced -> Acyl carrier protein + CO2 + H2O + Nicotinamide adenine dinucleotide phosphate + Cis-tetradec-7-enoyl-[acyl-carrier protein] (n-C14:1)  (cytosol)
   Genes: (k141_167_243 and k141_71_39 and k141_75_46 and k141_75_49) or (k141_167_243 and k141_75_46 and k141_75_48 and k141_75_49)

2. B-ketoacyl synthetase (octadecanoate) (KAS13), EC 2.3.1.41
   Acetyl-CoA + 23 H+ + 8 Malonyl CoA + 16 Nicotinamide adenine dinucleotide phosphate - reduced -> 8 CO2 + 9 Coenzyme A + 7 H2O + 16 Nicotinamide adenine dinucleotide phosphate + Octadecanoate (n-C18:0)  (cytosol)
   Genes: (k141_186_1 and k141_75_46 and k141_75_48 and k141_75_49 and k141_75_50) or (k141_167_243 and k141_75_46 and k141_75_48 and k141_75_49 and k141_75_50 and k141_99_48)

3. B-ketoacyl synthetase (n-C18:1) (KAS17)
   Acetyl-CoA + 22 H+ + 8 Malonyl CoA + 15 Nicotinamide adenine dinucleotide phosphate - reduced -> 8 CO2 + 9 Coenzyme A + 7 H2O + 15 Nicotinamide adenine dinucleotide phosphate + Octadecenoate (n-C18:1)  (cytosol)
   Genes: (k141_186_1 and k141_75_46 and k141_75_48 and k141_75_49 and k141_75_50) or (k141_167_243 and k141_75_46 and k141_75_48 and k141_75_49 and k141_75_50 and k141_99_48)

4. B-ketoacyl synthetase (n-C16:1) (KAS7)
   Acetyl-CoA + 19 H+ + 7 Malonyl CoA + 13 Nicotinamide adenine dinucleotide phosphate - reduced -> 7 CO2 + 8 Coenzyme A + 6 H2O + Hexadecenoate (n-C16:1) + 13 Nicotinamide adenine dinucleotide phosphate  (cytosol)
   Genes: (k141_186_1 and k141_75_46 and k141_75_48 and k141_75_49 and k141_75_50) or (k141_167_243 and k141_75_46 and k141_75_48 and k141_75_49 and k141_75_50 and k141_99_48)